Reactions with no subsystem in an organism or community that the file does not name (part 1 of 2)
Subsystem of Generated by homology with MetaCyc database (JunGeng/Microbiota-D3), a genome-scale metabolic model of an organism or community that the file does not name. It holds 236 reactions and 300 genes.

1. L-iditol dehydrogenase;L-iditol 2-dehydrogenase, EC 1.1.1.14
   L-iditol + NAD+ <-> keto-L-sorbose + NADH + H+  (system)
   Genes: WP_024853689.1

2. hydroxylamine reductase, EC 1.7.99.1
   A(H2) + hydroxylamine + H+ -> ammonium + an oxidized electron carrier + H2O  (system)
   Genes: WP_024852641.1

3. phosphatidylglycerol synthase
   glycerol + L-1-PHOSPHATIDYL-ETHANOLAMINE -> ethanolamine + L-1-PHOSPHATIDYL-GLYCEROL  (system)
   Genes: WP_024852523.1

4. phosphoglycerol transferase, EC 2.7.8.20
   L-1-PHOSPHATIDYL-GLYCEROL + MDO-D-Glucoses <-> CPD-16400 + 1,2-Diacyl-sn-glycerol + H+  (system)
   Genes: WP_044930041.1

5. galactoside-arabinose galactohydrolase
   3-O-beta-D-galactopyranosyl-D-arabinose + H2O -> aldehydo-D-arabinose + beta-D-galactopyranose  (system)
   Genes: WP_024852403.1 or WP_024852663.1 or WP_024852671.1 or WP_024853293.1 or WP_024854014.1

6. tRNA (5-methoxycarbonylmethoxyuridine)-ribose methyltransferase
   5-methoxycarbonylmethoxyU34-tRNA + S-Adenosyl-L-methionine -> S-adenosyl-L-homocysteine + H+ + a 5-(methoxycarbonylmethoxy)-2'-O-methyluridine34 in tRNA  (system)
   Genes: WP_004843744.1

7. tRNA threonylcarbamoyladenosine dehydratase
   ATP + N6-L-threonylcarbamoyladenine37-tRNAs -> ADP + Cyclic-N6-threonylcarbamoyl-A37-tRNAs + H+ + phosphate  (system)
   Genes: WP_024852570.1

8. nicotinamide riboside phosphorylase
   1-(beta-D ribofuranosyl)nicotinamide + phosphate -> nicotinamide + H+ + alpha-D-ribose-1-phosphate  (system)
   Genes: WP_024854207.1

9. protein-lysine deacetylase
   CPD3O-0 + NAD+ + H2O -> 2''-O-acetyl-ADP-ribose + nicotinamide + Protein-L-lysine  (system)
   Genes: WP_022038197.1

10. 2''-O-acetyl-ADP-ribose deacetylase
   2''-O-acetyl-ADP-ribose + H2O -> acetate + ADP-D-ribose + H+  (system)
   Genes: WP_114149289.1
   Evidence: PMID 21257746

11. sucrose 6F-phosphate phosphorylase, EC 2.4.1.329
   phosphate + sucrose 6F-phosphate <-> beta-D-fructofuranose 6-phosphate + alpha-D-glucopyranose 1-phosphate  (system)
   Genes: WP_044930566.1

12. fructose-6-phosphate aldolase
   beta-D-fructofuranose 6-phosphate <-> dihydroxyacetone + D-glyceraldehyde 3-phosphate  (system)
   Genes: WP_024853859.1

13. methyl beta-D-glucoside 6-phosphate glucohydrolase, EC 3.2.1.86
   methyl beta-D-glucoside 6-phosphate + H2O -> beta-D-glucose 6-phosphate + methanol  (system)
   Genes: WP_024853188.1 or WP_024854182.1

14. 23S rRNA m7G2069 methyltransferase, EC 2.1.1.264
   23S-rRNA-guanine-2069 + S-Adenosyl-L-methionine -> 23S-rRNA-N7-methylguanine-2069 + S-adenosyl-L-homocysteine  (system)
   Genes: WP_009244938.1

15. (S)-NADHX dehydratase, EC 4.2.1.136
   ADP + (S)-NADHX -> AMP + NADH + H+ + phosphate  (system)
   Genes: WP_024852479.1
   Evidence: PMID 21994945

16. inosine triphosphate pyrophosphatase, EC 3.6.1.66, 3.6.1.9
   ITP + H2O -> IMP + diphosphate + H+  (system)
   Genes: WP_024854170.1

17. GTPase;GTP triphosphatase;GTP phosphatase;GTP phosphohydrolase;GTPase, ribosome-stimulated, EC 3.6.5.1, 3.6.5.2, 3.6.5.3, 3.6.5.4, 3.6.5.5, 3.6.5.6, 3.6.1.15
   GTP + H2O -> GDP + H+ + phosphate  (system)
   Genes: WP_004844417.1 or WP_024852426.1 or WP_024852600.1 or WP_024852786.1 or WP_024853145.1 or WP_024854062.1 or WP_024854311.1

18. sucrose kinase
   ATP + sucrose <-> ADP + sucrose 6G-phosphate + H+  (system)
   Genes: WP_024852803.1
   Evidence: PMID 21931163

19. L-2-hydroxyglutarate oxidase
   (S)-2-hydroxyglutarate + oxygen -> 2-oxoglutarate + hydrogen peroxide  (system)
   Genes: WP_024854331.1

20. 2-oxoglutarate reductase ((S)-2-hydroxyglutarate-forming), EC 1.1.1.399
   (S)-2-hydroxyglutarate + NAD+ <-> 2-oxoglutarate + NADH + H+  (system)
   Genes: WP_024852488.1

21. beta-galactosidase
   alpha-lactose <-> allolactose  (system)
   Genes: WP_024852403.1 or WP_024852663.1 or WP_024852671.1 or WP_024853293.1 or WP_024854014.1

22. arbutin 6-phosphate glucohydrolase;arbutin-6-phosphate glucohydrolase, EC 3.2.1.86
   arbutin-6-phosphate + H2O -> beta-D-glucose 6-phosphate + hydroquinone  (system)
   Genes: WP_024853188.1 or WP_024854124.1 or WP_024854182.1 or WP_024854375.1 or WP_024854918.1

23. allothreonine acetaldehyde-lyase (glycine-forming)
   ALLO-THR -> acetaldehyde + glycine  (system)
   Genes: WP_024852551.1

24. Ap3A synthetase
   ADP + ATP + H+ -> bis(5'-adenosyl) triphosphate + diphosphate  (system)
   Genes: WP_024853424.1

25. Ap4A synthetase
   2 ATP + H+ -> bis(5'-adenosyl) tetraphosphate + diphosphate  (system)
   Genes: WP_024853424.1

26. galactoside O-acetyltransferase, EC 2.3.1.18
   acetyl-CoA + Beta-D-Galactosides -> 6-Acetyl-Beta-D-Galactosides + CoA  (system)
   Genes: WP_024852664.1

27. 4-nitrobenzaldehyde reductase, EC 1.1.1.91
   4-nitrobenzaldehyde + NADPH + H+ -> 4-nitrobenzyl alcohol + NADP+  (system)
   Genes: WP_024852519.1 or WP_024854227.1

28. dTTP pyrophosphatase;dTTP pyrophosphohydrolase, EC 3.6.1.9
   dTTP + H2O -> diphosphate + H+ + dTMP  (system)
   Genes: WP_024853585.1

29. p-aminobenzoylglutamate hydrolase;p-aminobenzoyl-glutamate hydrolase
   N-(4-aminobenzoyl)-L-glutamate + H2O -> L-glutamate + 4-aminobenzoate  (system)
   Genes: WP_024853588.1

30. NADH pyrophosphatase, EC 3.6.1.22
   NADH + H2O -> AMP + reduced beta-nicotinamide D-ribonucleotide + 2 H+  (system)
   Genes: WP_022037295.1

31. c-di-GMP phosphodiesterase;cyclic di-GMP phosphodiesterase, EC 3.1.4.52
   cyclic di-3',5'-guanylate + H2O -> 5'-phosphoguanylyl(3'rarr5')guanosine + H+  (system)
   Genes: WP_024853459.1

32. 1-deoxy-D-xylulose kinase
   ATP + 1-deoxy-D-xylulose -> ADP + 1-deoxy-D-xylulose 5-phosphate + H+  (system)
   Genes: WP_024853095.1 or WP_024853180.1

33. protein-(glutamine-N5) methyltransferase, EC 2.1.1.297
   -Gln- + S-Adenosyl-L-methionine -> S-adenosyl-L-homocysteine + H+ + N(5)-methyl-L-glutamine residue  (system)
   Genes: WP_024852563.1

34. serine endoprotease
   General-Protein-Substrates + H2O -> 2 H+ + 2 C-terminal proteinogenic amino-acid residue  (system)
   Genes: WP_024852612.1

35. cysteine sulfinate desulfinase
   3-sulfino-L-alanine + H2O -> L-alanine + H+ + sulfite  (system)
   Genes: WP_024852791.1

36. phenylhydantoinase
   D-phenylhydantoin + H2O -> N-carbamoyl-D-phenylglycine + H+  (system)
   Genes: WP_024853790.1

37. uracil-DNA glycosylase, EC 3.2.2.27
   2'-deoxyuridine in DNA + H2O -> DNA with removed adenine mismatch leaving an AP site + uracil  (system)
   Genes: WP_004841392.1

38. DNA-cytosine methyltransferase;DNA (cytosine-5) methyltransferase, EC 2.1.1.37
   Cytidine-In-Single-Stranded-DNAs + S-Adenosyl-L-methionine -> 5-Methylcytosine-DNA + S-adenosyl-L-homocysteine + H+  (system)
   Genes: WP_024852695.1 or WP_024852757.1 or WP_044930319.1

39. glutathione exporter
   ATP + H2O -> ADP + H+ + phosphate  (system)
   Genes: WP_024853502.1 or WP_024853503.1

40. xanthosine triphosphate pyrophosphatase, EC 3.6.1.66
   H2O + XTP -> diphosphate + H+ + XMP  (system)
   Genes: WP_024854170.1

41. xanthosine-5'-phosphate:ammonia ligase (AMP-forming)
   ammonium + ATP + XMP -> AMP + GMP + diphosphate + 2 H+  (system)
   Genes: WP_024853997.1

42. deoxyinosine triphosphate pyrophosphatase, EC 3.6.1.66
   dITP + H2O -> dIMP + diphosphate + H+  (system)
   Genes: WP_024854170.1

43. dGTP triphosphohydrolase, EC 3.1.5.1
   dGTP + H2O -> 2'-deoxyguanosine + triphosphate + H+  (system)
   Genes: WP_024853455.1

44. cytidine kinase, EC 2.7.1.213
   cytidine + GTP -> CMP + GDP + H+  (system)
   Genes: WP_022037904.1

45. flavin transferase, EC 2.7.1.180
   FAD + -Thr- -> AMP + Protein-flavinated-threonines  (system)
   Genes: WP_024854880.1
   Evidence: PMID 23558683

46. maltoheptaose glucosidase, EC 3.2.1.20
   maltoheptaose + H2O -> D-Glucose + maltohexaose  (system)
   Genes: WP_024853852.1

47. transport and phosphorylation of D-glucopyranose;transport and phosphorylation of D-glucose;D-glucopyranose PTS permease, EC 2.7.1.199
   D-Glucose + Hpr-pi-phospho-L-histidines -> D-glucose-6-phosphate + -His-  (system)
   Genes: WP_004844030.1 or WP_024853836.1 or WP_024854172.1 or WP_024854917.1 or WP_049903254.1 or WP_081741085.1

48. maltohexaose glucosidase, EC 3.2.1.20
   maltohexaose + H2O -> D-Glucose + maltopentaose  (system)
   Genes: WP_024853852.1

49. maltopentaose glucosidase, EC 3.2.1.20
   maltopentaose + H2O -> D-Glucose + maltotetraose  (system)
   Genes: WP_024853852.1

50. AMP kinase (GTP), EC 2.7.4.4
   AMP + GTP -> ADP + GDP  (system)
   Genes: WP_022037026.1
   Evidence: PMID 8650159

51. carbapenemase;beta-lactamase;PSE-4 beta-lactamase;penicillinase, EC 3.5.2.6
   Beta-Lactams + H2O -> CPD-8550 + H+  (system)
   Genes: WP_024852514.1

52. ATPase;ATP phosphatase;ATP triphosphatase, EC 3.6.1.15, 3.6.1.3
   ATP + H2O -> ADP + H+ + phosphate  (system)
   Genes: WP_004844453.1

53. phosphinothricin N-acetyltransferase, EC 2.3.1.183
   acetyl-CoA + L-phosphinothricin -> CoA + N-acetylphosphinothricin + H+  (system)
   Genes: WP_024852395.1

54. alpha fucosidase;alpha-fucosidase, EC 3.2.1.51
   alpha-L-fucoside + H2O -> Alcohols + L-Fucose  (system)
   Genes: WP_024854013.1 or WP_044930604.1

55. N-acetylhexosamine kinase, EC 2.7.1.162
   ATP + N-acetyl-D-hexosamines <-> ADP + N-acetyl-a-D-hexosamine-1-phosphates + H+  (system)
   Genes: WP_024853439.1

56. 6-phospho-beta-D-glucosyl-(1,4)-D-glucose glucohydrolase;6-phospho-beta-D-glucosyl-(1-4)-D-glucose glucohydrolase, EC 3.2.1.86
   4-O-(6-O-phosphonato-beta-D-glucopyranosyl)-D-glucopyranose + H2O -> D-glucose-6-phosphate + D-Glucose  (system)
   Genes: WP_024854124.1 or WP_024854375.1 or WP_024854918.1

57. NADPHX epimerase, EC 5.1.99.6
   (R)-NADPHX -> (S)-NADPHX  (system)
   Genes: WP_024852479.1
   Evidence: PMID 21994945

58. (S)-NADPHX dehydratase, EC 4.2.1.136
   ADP + (S)-NADPHX -> AMP + NADPH + H+ + phosphate  (system)
   Genes: WP_024852479.1
   Evidence: PMID 21994945

59. pyruvate formate lyase activating enzyme;Pfl-activating enzyme, EC 1.97.1.4
   -Gly- + Reduced-flavodoxins + S-Adenosyl-L-methionine -> 5'-deoxyadenosine + FMNH + -Gly(.)- + L-methionine + H+  (system)
   Genes: WP_024853053.1

60. L-serine dehydratase;L-serine ammonia-lyase;serine deaminase;L-serine deaminase, EC 4.3.1.17
   L-serine -> ammonium + pyruvate  (system)
   Genes: WP_024854715.1

61. D-alanine transaminase
   D-alanine + pyridoxal 5'-phosphate <-> pyridoxamine 5'-phosphate + pyruvate  (system)
   Genes: WP_024852551.1

62. 2,3-diaminopropionate ammonia-lyase, EC 4.3.1.15
   2-amino-3-ammoniopropanoate + H2O -> 2 ammonium + pyruvate  (system)
   Genes: WP_024852932.1

63. DNA-AP site lyase, EC 4.2.99.18
   DNA containing an apurinic/apyrimidinic site -> 3-terminal-unsaturated-sugars + 5-Phospho-terminated-DNAs + H+  (system)
   Genes: WP_004842068.1 or WP_024853451.1

64. DNA ligase, EC 6.5.1.6, 6.5.1.2
   3-Hydroxy-Terminated-DNAs + 5-Phospho-terminated-DNAs + NAD+ -> AMP + DNA-N + beta-nicotinamide D-ribonucleotide + H+  (system)
   Genes: WP_024854245.1

65. B-antigen endo-1,4-beta-galactosidase, EC 3.2.1.102
   B-antigen + H2O -> Alcohols + alpha-D-galactosyl-(1->3)-[alpha-L-fucosyl(1->2)]-D-galactose  (system)
   Genes: WP_081741110.1

66. methionine aminopeptidase, EC 3.4.11.18
   Protein-With-N-Terminal-Met + H2O -> L-methionine + N-Terminal amino acid  (system)
   Genes: WP_024853854.1

67. melibiose:H+/Na+/Li+ symporter
   <->
   Genes: WP_024853779.1

68. putidaredoxin-NAD+ reductase, EC 1.18.1.5
   NADH + 2 Oxidized-Putidaredoxins -> NAD+ + H+ + 2 Reduced-Putidaredoxins  (system)
   Genes: WP_024853574.1

69. N-benzylformamide deformylase, EC 3.5.1.91
   N-benzylformamide + H2O <-> benzylamine + formate  (system)
   Genes: WP_024852460.1

70. peptide deformylase, EC 3.5.1.88
   (2S)-2-(formylamino)-4-(methylthio)butanoyl + H2O -> formate + (2S)-2-ammonio-4-(methylsulfanyl)butanoyl  (system)
   Genes: WP_024854305.1

71. precorrin-2 cobaltochelatase, EC 4.99.1.3
   Co2+ + precorrin-2 -> cobalt-precorrin-2 + 4 H+  (system)
   Genes: WP_024854401.1

72. melibiose:H+/Na+/Li+ symporter
   <->
   Genes: WP_024853779.1

73. muramoylpentapeptide carboxypeptidase;muramoyl pentapeptide carboxypeptidase, EC 3.4.17.8, 3.4.16.4
   UDP-N-acetyl-alpha-D-muramoyl-L-alanyl-gamma-D-glutamyl-meso-2,6-diaminopimeloyl-D-alanyl-D-alanine + H2O -> D-alanine + UDP-N-acetylmuramoyl-L-alanyl-gamma-D-glutamyl-meso-2,6-diaminopimeloyl-D-alanine  (system)
   Genes: WP_024852362.1 or WP_024854853.1

74. D-alanyl-D-alanine carboxypeptidase, EC 3.4.16.4
   N-acetyl-muramoyl-(L-alanyl-gamma-D-glutamyl-L-lysyl-D-alanyl-D-alanine) + H2O <-> N-acetyl-muramoyl-(L-alanyl-gamma-D-glutamyl-L-lysyl-D-alanine) + D-alanine  (system)
   Genes: WP_024852362.1 or WP_024854853.1

75. D-alanyl-D-alanine carboxypeptidase, EC 3.4.16.4
   Nalpha,Nepsilon-diacetyl-lysyl-D-alanyl-D-alanine + H2O <-> Nalpha,Nepsilon-diacetyl-lysyl-D-alanine + D-alanine + H+  (system)
   Genes: WP_024852362.1 or WP_024854853.1

76. D-Ala-D-Ala carboxypeptidase;DD carboxypeptidase;D,D-carboxypeptidase, EC 3.4.16.4
   NAcMur-Peptide-NAcGlc-Undecaprenols + H2O -> D-alanine + NAcMur-4Peptide-NAcGlc-Undecaprenols  (system)
   Genes: WP_024852514.1

77. tripeptide aminopeptidase, EC 3.4.11.4
   L-amino acid tripeptide zwitterion + H2O -> Amino-Acids-20 + DIPEPTIDES  (system)
   Genes: WP_024854250.1

78. Dipeptidase 1;dehydropeptidase;Dipeptidase 2, EC 3.4.13.19
   DIPEPTIDES + H2O -> 2 Amino-Acids-20  (system)
   Genes: WP_024852611.1

79. nonspecific dipeptidase, EC 3.4.13.18
   DIPEPTIDES + H2O -> 2 Amino-Acids-20  (system)
   Genes: WP_024852391.1

80. alpha-L-rhamnosidase, EC 3.2.1.40
   6-deoxy-alpha-L-mannopyranoside + H2O -> beta-L-rhamnopyranose + Non-Rhamonsylated-Rhamnosyl-Acceptors  (system)
   Genes: WP_024853595.1 or WP_024854070.1

81. beta-glucosidase;beta-D-glucoside glucohydrolase, EC 3.2.1.21
   Beta-D-glucosides + H2O -> D-Glucose + Non-Glucosylated-Glucose-Acceptors  (system)
   Genes: WP_024852826.1 or WP_024853787.1

82. peroxiredoxin;lipid hydroperoxide peroxidase;thiol peroxidase, EC 1.11.1.15
   Alkyl-Hydro-Peroxides + Red-Thioredoxin -> Alcohols + Ox-Thioredoxin + H2O  (system)
   Genes: WP_024854727.1
   Evidence: PMID 12033427

83. A-antigen endo-1,4-beta-galactosidase, EC 3.2.1.102
   N-Acetyl-alpha-D-galactosaminyl-(1,3)-[alpha-L-fucosyl-(1,2)]-D- galactoside + H2O -> Alcohols + N-acetyl-alpha-D-galactosaminyl-(1,3)-[alpha-L-fucosyl-(1,2)]-D-galactose  (system)
   Genes: WP_081741110.1

84. alpha-galactosidase, EC 3.2.1.22
   Alpha-D-Galactosides + H2O -> alpha-D-galactopyranose + Non-Galactosylated-Galactose-Acceptors  (system)
   Genes: WP_024852803.1

85. biotin-ATP ligase, EC 6.3.4.15
   ATP + biotin + H+ -> biotinyl-5'-adenylate + diphosphate  (system)
   Genes: WP_024853428.1

86. tRNA pseudouridine55 synthase, EC 5.4.99.25
   a tRNA uridine55 -> a pseudouridine55 in tRNA  (system)
   Genes: WP_024854621.1

87. 23S rRNA pseudouridine955/2504/2580 synthase, EC 5.4.99.24
   23S-rRNA-uridine955-2504-2580 -> 23S-rRNA-pseudouridine955-2504-2580  (system)
   Genes: WP_024854903.1

88. 23S rRNA pseudouridine1911/1915/1917 synthase, EC 5.4.99.23
   23S-rRNA-uridine1911-1915-1917 -> 23S-rRNA-pseudouridine1911-1915-1917  (system)
   Genes: WP_024852357.1 or WP_024853209.1

89. 23S rRNA pseudouridine2604 synthase, EC 5.4.99.21
   23S-rRNA-uridine2604 -> 23S-rRNA-pseudouridine2604  (system)
   Genes: WP_024854244.1

90. 16S rRNA pseudouridine516 synthase, EC 5.4.99.19
   16S-rRNA-uridine516 -> 16S-rRNA-pseudouridine516  (system)
   Genes: WP_024854898.1

91. tyrosine kinase;tyrosine-protein kinase;protein-tyrosine kinase, EC 2.7.10.2, 2.7.12.1, 2.7.10.1
   ATP + Protein-Tyrosines -> ADP + H+ + L-tyrosine-phosphate residue  (system)
   Genes: WP_024853598.1

92. barley leucine aminopeptidase;neutral leucine aminopeptidase;acidic-leucine aminopeptidase;cytosolic leucyl aminopeptidase;acidic leucine aminopeptidase, EC 3.4.11.9, 3.4.11.1
   Protein-With-N-Terminal-X-Pro + H2O -> Amino-Acids-20 + H+ + Protein-With-N-Terminal-Pro  (system)
   Genes: WP_024853886.1

93. bactoprenyl glucosyl transferase, EC 2.4.1.78
   UDP-alpha-D-glucose + di-trans,octa-cis-undecaprenyl phosphate -> beta-D-glucosyl-1-phosphoundecaprenol + UDP  (system)
   Genes: WP_022037964.1 or WP_024852309.1

94. dipicolinate synthase
   (S)-2,3-dihydrodipicolinate + NAD+ -> dipicolinate + NADH + H+  (system)
   Genes: WP_004841818.1

95. tRNA (adenine22-N1)-methyltransferase, EC 2.1.1.217
   S-Adenosyl-L-methionine + an adenine22 in tRNA -> S-adenosyl-L-homocysteine + H+ + N1-methyladenine22 in tRNA  (system)
   Genes: WP_004840798.1

96. tRNA (cytidine-2'-O)-ribose methyltransferase, EC 2.1.1.207
   Cytidine-34-tRNAs + S-Adenosyl-L-methionine -> 2-O-Methylcytidine-34-tRNAs + S-adenosyl-L-homocysteine + H+  (system)
   Genes: WP_004843744.1

97. peptidyl-tRNA hydrolase, EC 3.1.1.29
   N-Substituted-Aminoacyl-tRNA + H2O -> N-Substituted-Amino-Acids + H+ + an uncharged tRNA  (system)
   Genes: WP_004842601.1

98. tRNA (guanine37-N1)-methyltransferase;tRNA m1G37 methyltransferase, EC 2.1.1.228
   Guanine37-in-tRNA + S-Adenosyl-L-methionine -> S-adenosyl-L-homocysteine + H+ + an N1-methylguanine37 in tRNA  (system)
   Genes: WP_024854295.1

99. tRNA pseudouridine38-40 synthase, EC 5.4.99.12
   a tRNA uridine38-40 -> a pseudouridine38-40 in tRNA  (system)
   Genes: WP_024853254.1 or WP_024853827.1

100. tRNA-dihydrouridine synthase;tRNA-dihydrouridine16 synthase
   NADPH + H+ + a tRNA containing uridine -> NADP+ + a tRNA containing 5,6-dihydrouridine  (system)
   Genes: WP_024853426.1
   Evidence: PMID 11983710

101. tRNA (5-carboxymethylaminomethyluridine)-ribose methyltransferase, EC 2.1.1.207
   5-carbo-me-ami-me-ur-34-tRNALeu + S-Adenosyl-L-methionine -> 5-CarboxyMeAmMe-2-O-MeU34-tRNALeu + S-adenosyl-L-homocysteine + H+  (system)
   Genes: WP_004843744.1

102. D-aminoacyl-tRNA deacylase, EC 3.1.1.96
   D-aminoacyl-tRNAs + H2O -> D-Amino-Acids + H+ + an uncharged tRNA  (system)
   Genes: WP_024852532.1

103. transport of phosphate, EC 7.3.2.1
   ATP + H2O -> ADP + H+ + phosphate  (system)
   Genes: WP_004841673.1 or WP_024853071.1

104. Transport of L-Ala-D-Glu-meso-A2pm
   ATP + H2O -> ADP + H+ + phosphate  (system)
   Genes: WP_024854319.1 or WP_024854321.1 or WP_024854414.1

105. Na+ ABC efflux transporter, EC 7.2.2.4
   ATP + H2O -> ADP + H+ + phosphate  (system)
   Genes: WP_015540931.1 or WP_024853256.1 or WP_024853907.1

106. tRNA cytosine32 2-sulfurtransferase
   ATP + 16S rRNA cytosine + C15812 + H+ + 2 Reduced-ferredoxins -> 2-Thiocytosine-32-In-tRNAs + AMP + -Cys- + 2 Oxidized-ferredoxins + diphosphate  (system)
   Genes: WP_004842900.1 or WP_024854174.1

107. 10-formyltetrahydrofolate:L-methionyl-tRNAfMet N-formyltransferase, EC 2.1.2.9
   FORMYL-THF-GLU-N + L-methionyl-tRNA(fMet) -> N-formyl-L-methionyl-tRNA(fMet) + H+ + H4PteGlun  (system)
   Genes: WP_024854306.1

108. tRNAIle-lysidine synthetase, EC 6.3.4.19
   ATP + 16S rRNA cytosine + L-lysine -> AMP + Lysidine-tRNA-Ile2 + diphosphate + 2 H+  (system)
   Genes: WP_024853849.1

109. transport of glutathione
   ATP + H2O -> ADP + H+ + phosphate  (system)
   Genes: WP_024854415.1 or WP_024854416.1

110. N-acetyl-D-galactosamine PTS;N-acetylglucosamine PTS permease;N-acetyl-D-glucosamine PTS permease, EC 2.7.1.193
   Hpr-pi-phospho-L-histidines + N-Acetyl-D-glucosamine -> -His- + N-Acetyl-D-glucosamine 6-phosphate  (system)
   Genes: WP_004841433.1 or WP_004841440.1 or WP_004844031.1 or WP_024853836.1 or WP_024854609.1 or WP_044930349.1
   Evidence: PMID 17933912, 8969209

111. murein transpeptidase;peptidoglycan DD transpeptidase, EC 3.4.16.4
   2 a peptidoglycan dimer (meso-diaminopimelate containing) -> a peptidoglycan with D,D cross-links (meso-diaminopimelate containing) + D-alanine  (system)
   Genes: WP_024854522.1
   Evidence: PMID 11555614

112. peptidoglycan-N-acetylglucosamine deacetylase, EC 3.5.1.104
   Peptidoglycans + H2O -> acetate + Deacetylated-Peptidoglycan  (system)
   Genes: WP_024852571.1

113. tRNA adenosine34 deaminase
   H+ + H2O + [tRNAArg2]-adenosine34 -> ammonium + Hypoxanthine-37-In-tRNA-Alanines  (system)
   Genes: WP_024853453.1